CAG-269_sp904384245 (ParkinsonLab/Chicken_microbiome): BIFIDOSHUNT2
Organism: an organism or community that the file does not name
20 reactions and 9 genes.

- ATP + Acetate <-> ADP + Acetylphosphate in the cytosol. ATP:acetate phosphotransferase (EC 2.7.2.1), encoded by k141_257_2449_3633 or k141_257_1217_2425.
- 2-Phospho-D-glycerate <-> H2O + Phosphoenolpyruvate in the cytosol. 2-phospho-D-glycerate hydro-lyase (phosphoenolpyruvate-forming) (EC 4.2.1.11), encoded by k141_323_3435_2203.
- H+ + ADP + Phosphoenolpyruvate -> ATP + Pyruvate in the cytosol. ATP:pyruvate 2-O-phosphotransferase (EC 2.7.1.40), encoded by k141_79_1447_77.
- NAD + L-Lactate <-> H+ + Pyruvate + NADH in the cytosol. (S)-Lactate:NAD+ oxidoreductase (EC 1.1.1.27), encoded by k141_135_1903_2769.
- H+ + Phosphoenolpyruvate + GDP -> Pyruvate + GTP in the cytosol. GTP:pyruvate 2-O-phosphotransferase (EC 2.7.1.40), encoded by k141_79_1447_77.
- H+ + Phosphoenolpyruvate + CDP -> Pyruvate + CTP in the cytosol. CTP:pyruvate 2-O-phosphotransferase (EC 2.7.1.40), encoded by k141_79_1447_77.
- H+ + Phosphoenolpyruvate + UDP -> Pyruvate + UTP in the cytosol. UTP:pyruvate 2-O-phosphotransferase (EC 2.7.1.40), encoded by k141_79_1447_77.
- H+ + Phosphoenolpyruvate + IDP -> Pyruvate + ITP in the cytosol. ITP:pyruvate 2-O-phosphotransferase (EC 2.7.1.40), encoded by k141_79_1447_77.
- H+ + Phosphoenolpyruvate + dADP -> Pyruvate + dATP in the cytosol. dATP:pyruvate 2-O-phosphotransferase (EC 2.7.1.40), encoded by k141_79_1447_77.
- H+ + Phosphoenolpyruvate + dGDP -> Pyruvate + dGTP in the cytosol. dGTP:pyruvate 2-O-phosphotransferase (EC 2.7.1.40), encoded by k141_79_1447_77.
- H+ + Phosphoenolpyruvate + NDP -> Pyruvate + NTP in the cytosol. NTP:pyruvate O2-phosphotransferase (EC 2.7.1.40), encoded by k141_79_1447_77.
- D-glucose-6-phosphate <-> D-fructose-6-phosphate in the cytosol. D-glucose-6-phosphate aldose-ketose-isomerase (EC 5.3.1.9), encoded by k141_79_3623_2382.
- beta-D-Glucose 6-phosphate <-> D-fructose-6-phosphate in the cytosol. beta-D-Glucose 6-phosphate ketol-isomerase (EC 5.3.1.9), encoded by k141_79_3623_2382.
- 2-Phospho-D-glycerate <-> 3-Phosphoglycerate in the cytosol. 2-Phospho-D-glycerate 2,3-phosphomutase (EC 5.4.2.12), encoded by k141_177_3197_4723.
- Phosphate + D-Xylulose5-phosphate -> H2O + Acetylphosphate + Glyceraldehyde3-phosphate in the cytosol. D-Xylulose 5-phosphate D-glyceraldehyde-3-phosphate-lyase (adding phosphate; acetyl-phosphate-forming) (EC 4.1.2.9), encoded by k141_269_8831_10495.
- Phosphate + NAD + Glyceraldehyde3-phosphate <-> H+ + NADH + 1,3-Bisphospho-D-glycerate in the cytosol. D-Glyceraldehyde-3-phosphate:NAD+ oxidoreductase(phosphorylating) (EC 1.2.1.12), encoded by k141_153_6775_7746.
- D-glucose-6-phosphate <-> beta-D-Glucose 6-phosphate in the cytosol. alpha-D-Glucose 6-phosphate ketol-isomerase (EC 5.3.1.9), encoded by k141_79_3623_2382.
- NAD + 3-Mercaptolactate <-> H+ + NADH + Mercaptopyruvate in the cytosol. 3-Mercaptolactate:NAD+ oxidoreductase (EC 1.1.1.27), encoded by k141_135_1903_2769.
- 3-Phospho-D-erythronate <-> H2O + Phosphoenol-4-deoxy-3-tetrulosonate in the cytosol. 3-Phospho-D-erythronate hydro-lyase (EC 4.2.1.11), encoded by k141_323_3435_2203.
- 6-O-phosphonato-alpha-D-glucopyranose <-> 6-O-phosphonato-beta-D-fructofuranose in the cytosol. alpha-D-Glucose 6-phosphate ketol-isomerase (EC 5.3.1.9), encoded by k141_79_3623_2382.